One subsystem of MAG9 (Sahak212/metabolic_models), a genome-scale metabolic model of an organism or community that the file does not name: 10 reactions and 5 genes.

1. L-Glutamate:NAD+ oxidoreductase (deaminating), EC 1.4.1.3
   H2O + NAD + L-Glutamate <=> H+ + NH3 + NADH + 2-Oxoglutarate  (cytosol)
   Genes: contig_24_pilon_pilon_93453_92131 or contig_461_pilon_pilon_213_1535

2. (S)-alpha-hydroxyglutarate dehydrogenase, EC 1.1.1.399
   NAD + (S)-2-Hydroxyglutarate <=> H+ + NADH + 2-Oxoglutarate  (cytosol)
   Genes: contig_64_pilon_pilon_421704_420127

3. rxn11732, EC 1.1.1.399
   NAD + 2-Hydroxyglutarate <=> H+ + NADH + 2-Oxoglutarate  (cytosol)
   Genes: contig_64_pilon_pilon_421704_420127

4. KETOGLUTREDUCT-RXN, EC 1.1.1.399
   NAD + (R)-2-Hydroxyglutarate <=> H+ + NADH + 2-Oxoglutarate  (cytosol)
   Genes: contig_64_pilon_pilon_421704_420127

5. Butyryl-CoA dehydrogenase (Etf complex), EC 1.3.1.109
   2 NADH + 2 Oxidizedferredoxin + Crotonyl-CoA => 2 NAD + Butyryl-CoA + 2 Reducedferredoxin  (cytosol)
   Genes: contig_422_pilon_pilon_152270_153238

6. Butanoyl-CoA:acetate CoA-transferase, EC 2.8.3.1, 2.8.3.8
   Acetate + Butyryl-CoA <=> Acetyl-CoA + Butyrate  (cytosol)
   Genes: contig_64_pilon_pilon_407122_407976

7. Acetoacetyl-CoA:acetate CoA-transferase, EC 2.8.3.1, 2.8.3.8
   Acetate + Acetoacetyl-CoA <=> Acetyl-CoA + Acetoacetate  (cytosol)
   Genes: contig_64_pilon_pilon_407122_407976

8. 3-hydroxy-5-oxohexanoyl-CoA:acetate CoA-transferase, EC 2.8.3.1, 2.8.3.8
   H+ + Acetyl-CoA + 3-Hydroxy-5-oxohexanoate <=> Acetate + 3-Hydroxy-5-oxohexanoyl-CoA  (cytosol)
   Genes: contig_64_pilon_pilon_407122_407976

9. Acyl-CoA:acetate CoA-transferase, EC 2.8.3.1, 2.8.3.8
   Acetate + Acyl-CoA => H+ + Acetyl-CoA + Alkanate  (cytosol)
   Genes: contig_64_pilon_pilon_407122_407976

10. Acetyl-CoA:hexanoate-CoA transferase, EC 2.8.3.1, 2.8.3.8
   Acetyl-CoA + Hexanoate <=> Acetate + Hexanoyl-CoA  (cytosol)
   Genes: contig_64_pilon_pilon_407122_407976

Subsystem: L-glutamate degradation XI (reductive Stickland reaction)